D-Glutamine and D-glutamate metabolism in Fusobacterium necrophorum subsp. funduliforme
Subsystem of 143387.63 (emmamglass/ProbioticsAndWomensHealth), a genome-scale metabolic model of Fusobacterium necrophorum subsp. funduliforme. It holds 4 reactions and 4 genes.
The model file names no subsystems; reactions are grouped by the subsystem or pathway that their identifiers have in BiGG, VMH, KEGG or MetaCyc, so a group may be only a fragment of its pathway.
Identifiers like fnf:BSQ88_00370 are KEGG genes, often of other species, which seem to stand in for this genome's matching genes.

- L-Alanine + UDP-MurNAc + ATP -> UDP-N-acetylmuramoyl-L-alanine + ADP + Phosphate + H+ in the cytosol. UDP-N-acetylmuramate:L-alanine ligase (ADP-forming) (EC 6.3.2.8), encoded by fnf:BSQ88_00370.
- UDP-N-acetylmuramoyl-L-alanine + ATP + D-Glutamate -> UDP-N-acetylmuramoyl-L-alanyl-D-glutamate + ADP + Phosphate + H+ in the cytosol. UDP-N-acetylmuramoyl-L-alanine:D-glutamate ligase(ADP-forming) (EC 6.3.2.9), encoded by fnf:BSQ88_00360.
- D-Glutamine + H2O -> D-Glutamate + NH3 in the cytosol. D-Glutamine amidohydrolase (EC 3.5.1.2, 3.5.1.35, 3.5.1.38), encoded by fnf:BSQ88_10005.
- L-Glutamate <-> D-Glutamate in the cytosol. Glutamate Racemase (EC 5.1.1.3), encoded by fnf:BSQ88_05085.